The Consensus Genome-Scale Metabolic Model of Yeast (hongzhonglu/digital_cell_course): Purine metabolism
Organism: Saccharomyces cerevisiae S288C
67 reactions and 38 genes.

reaction | equation | compartment | EC | gene rule | PMID
3',5'-cyclic-nucleotide phosphodiesterase | 3',5'-cyclic dAMP + H2O -> dAMP + H+ | cytoplasm | 3.1.4.53 | PDE2 [YOR360C] | -
deoxyadenylate kinase | ATP + dAMP <-> ADP + dADP | cytoplasm | - | FAP7 [YDL166C] | -
guanylate kinase (GMP:dATP) | dATP + GMP <-> dADP + GDP | cytoplasm | 2.7.4.8 | GUK1 [YDR454C] | -
nucleoside diphosphate kinase | ATP + dADP -> ADP + dATP | cytoplasm | 2.7.4.6 | YNK1 [YKL067W] | -
dATP deamination | dATP + H+ + H2O -> ammonium + dITP | cytoplasm | - | - | -
nucleoside diphosphate kinase | ATP + dIDP <-> ADP + dITP | cytoplasm | 2.7.4.6 | YNK1 [YKL067W] | -
Inosine triphosphate pyrophosphatase (ITPase) (Inosine triphosphatase) (EC 3.6.1.9) (Hydroxylaminopurine sensitivity protein 1) (Non-canonical purine NTP pyrophosphatase) (Non-standard purine NTP pyrophosphatase) (Nucleoside-triphosphate diphosphatase) (Nucleoside-triphosphate pyrophosphatase) (NTPase) | dATP + H2O -> dAMP + diphosphate + H+ | cytoplasm | 3.6.1.9 | HAM1 [YJR069C] | -
dADP deamination | dADP + H+ + H2O -> ammonium + dIDP | cytoplasm | - | - | -
3',5'-cyclic-nucleotide phosphodiesterase | 3',5'-cyclic IMP + H2O -> H+ + IMP | cytoplasm | 3.1.4.53 | PDE2 [YOR360C] | -
adenylosuccinate synthase | GTP + IMP + L-aspartate -> adenylo-succinate + GDP + 2 H+ + phosphate | cytoplasm | 6.3.4.4 | ADE12 [YNL220W] | -
adenylosuccinate lyase | adenylo-succinate <-> AMP + fumarate | cytoplasm | 4.3.2.2 | ADE13 [YLR359W] | -
IMP dehydrogenase | H2O + IMP + NAD -> H+ + NADH + xanthosine-5-phosphate | cytoplasm | 1.1.1.205 | IMD2 [YHR216W] or IMD3 [YLR432W] or IMD4 [YML056C] | 11003640
GMP synthase | ATP + H2O + L-glutamine + xanthosine-5-phosphate -> AMP + diphosphate + GMP + 2 H+ + L-glutamate | cytoplasm | 6.3.5.2 | GUA1 [YMR217W] | -
guanylate kinase | ATP + GMP -> ADP + GDP | cytoplasm | 2.7.4.8 | GUK1 [YDR454C] | -
5'-nucleotidase (XMP) | H2O + xanthosine-5-phosphate -> phosphate + xanthosine | cytoplasm | - | - | -
inosine monophosphate cyclohydrolase | phosphoribosyl-formamido-carboxamide <-> H2O + IMP | cytoplasm | 2.1.2.3, 3.5.4.10 | ADE16 [YLR028C] or ADE17 [YMR120C] | -
3',5'-cyclic-nucleotide phosphodiesterase | 3',5'-cyclic CMP + H2O -> CMP + H+ | cytoplasm | 3.1.4.53 | PDE2 [YOR360C] | -
adenosine monophosphate deaminase | AMP + H+ + H2O -> ammonium + IMP | cytoplasm | 3.5.4.6 | AMD1 [YML035C] | -
adenylate cyclase | ATP -> 3',5'-cyclic AMP + diphosphate | cytoplasm | 4.6.1.1 | CYR1 [YJL005W] | -
3',5'-cyclic-nucleotide phosphodiesterase | 3',5'-cyclic AMP + H2O -> AMP + H+ | cytoplasm | 3.1.4.17, 3.1.4.53 | PDE1 [YGL248W] or PDE2 [YOR360C] | -
adenylate kinase | AMP + ATP -> 2 ADP | cytoplasm | 2.7.4.3 | FAP7 [YDL166C] or ADK1 [YDR226W] | -
Ap4A hydrolase | H2O + P(1),P(4)-bis(5'-adenosyl) tetraphosphate <-> 2 ADP + 2 H+ | cytoplasm | 3.6.1.29 | HNT2 [YDR305C] | -
ATP adenylyltransferase | ADP + GTP + H+ -> P1-(5'-adenosyl),P4-(5'-guanosyl) tetraphosphate + phosphate | cytoplasm | 2.7.7.5, 2.7.7.53 | APA1 [YCL050C] | -
ATP adenylyltransferase | GDP + GTP + H+ -> P(1),P(4)-bis(5'-guanosyl) tetraphosphate + phosphate | cytoplasm | 2.7.7.5, 2.7.7.53 | APA1 [YCL050C] | -
nucleoside diphosphate kinase | ATP + GDP -> ADP + GTP | cytoplasm | 2.7.4.6 | YNK1 [YKL067W] | -
nucleoside triphosphatase | GTP + H2O -> GDP + H+ + phosphate | cytoplasm | 3.6.1.5 | FUN12 [YAL035W] or DNM1 [YLL001W] or YND1 [YER005W] | 10409709
phosphoribosylpyrophosphate amidotransferase | H2O + L-glutamine + PRPP -> 5-phosphoribosylamine + diphosphate + L-glutamate | cytoplasm | 2.4.2.14 | ADE4 [YMR300C] | -
phosphoribosylglycinamidine synthetase | 5-phosphoribosylamine + ATP + L-glycine -> 5-phospho-ribosyl-glycineamide + ADP + H+ + phosphate | cytoplasm | 6.3.3.1, 6.3.4.13 | ADE57 [YGL234W] | -
glycinamide ribotide transformylase | 10-formyl-THF + 5-phospho-ribosyl-glycineamide -> 5'-phosphoribosyl-N-formylglycineamide + H+ + THF | cytoplasm | 2.1.2.2 | ADE8 [YDR408C] | -
5'-phosphoribosylformyl glycinamidine synthetase | 5'-phosphoribosyl-N-formylglycineamide + ATP + H2O + L-glutamine -> 5'-phosphoribosyl-N-formylglycineamidine + ADP + H+ + L-glutamate + phosphate | cytoplasm | 6.3.5.3 | ADE6 [YGR061C] | -
phopshoribosylaminoimidazole synthetase | 5'-phosphoribosyl-N-formylglycineamidine + ATP -> 5'-phosphoribosyl-5-aminoimidazole + ADP + H+ + phosphate | cytoplasm | 6.3.3.1, 6.3.4.13 | ADE57 [YGL234W] | -
phosphoribosylaminoimidazole-carboxylase | 5'-phosphoribosyl-5-aminoimidazole + carbon dioxide -> H+ + phosphoribosyl-carboxy-aminoimidazole | cytoplasm | 4.1.1.21 | ADE2 [YOR128C] | -
phosphoribosyl amino imidazolesuccinocarbozamide synthetase | ATP + L-aspartate + phosphoribosyl-carboxy-aminoimidazole -> 5'-phosphoribosyl-4-(N-succinocarboxamide)-5-aminoimidazole + ADP + 2 H+ + phosphate | cytoplasm | 6.3.2.6 | ADE1 [YAR015W] | -
adenylosuccinate lyase (AICAR) | 5'-phosphoribosyl-4-(N-succinocarboxamide)-5-aminoimidazole -> AICAR + fumarate | cytoplasm | 4.3.2.2 | ADE13 [YLR359W] | -
phosphoribosylaminoimidazolecarboxamide formyltransferase | 10-formyl-THF + AICAR <-> phosphoribosyl-formamido-carboxamide + THF | cytoplasm | 2.1.2.3, 3.5.4.10 | ADE16 [YLR028C] or ADE17 [YMR120C] | -
ribonucleoside-triphosphate reductase (ATP) | ATP + H+ + TRX1 -> dATP + H2O + TRX1 disulphide | cytoplasm | - | TRX2 [YGR209C] | -
ribonucleoside-triphosphate reductase (GTP) | GTP + H+ + TRX1 -> dGTP + H2O + TRX1 disulphide | cytoplasm | - | TRX2 [YGR209C] | -
nucleoside-triphosphatase (dGTP) | dGTP + H2O -> dGDP + H+ + phosphate | cytoplasm | - | - | -
deoxyguanylate kinase (dGMP:ATP) | ATP + dGMP <-> ADP + dGDP | cytoplasm | 2.7.4.8 | GUK1 [YDR454C] | -
nucleoside diphosphate kinase | ATP + dGDP -> ADP + dGTP | cytoplasm | 2.7.4.6 | YNK1 [YKL067W] | -
2'-Deoxyguanosine 5'-triphosphate diphosphohydrolase | dGTP + H2O -> dGMP + diphosphate + H+ | cytoplasm | 3.6.1.9 | HAM1 [YJR069C] | -
nucleoside-diphosphatase (dGDP) | dGDP + H2O -> dGMP + H+ + phosphate | cytoplasm | - | - | -
ribonucleotide reductase | ADP + H+ + TRX1 -> dADP + H2O + TRX1 disulphide | cytoplasm | 1.17.4.1 | RNR1 [YER070W] or RNR4 [YGR180C] or RNR3 [YIL066C] or RNR2 [YJL026W] | -
ribonucleotide reductase | ADP + H+ + TRX1 -> dADP + H2O + TRX1 disulphide | nucleus | 1.17.4.1 | RNR1 [YER070W] or RNR4 [YGR180C] or RNR3 [YIL066C] or RNR2 [YJL026W] | -
ribonucleotide reductase | GDP + H+ + TRX1 -> dGDP + H2O + TRX1 disulphide | cytoplasm | 1.17.4.1 | RNR1 [YER070W] or RNR4 [YGR180C] or RNR3 [YIL066C] or RNR2 [YJL026W] | -
ribonucleotide reductase | GDP + H+ + TRX1 -> dGDP + H2O + TRX1 disulphide | nucleus | 1.17.4.1 | RNR1 [YER070W] or RNR4 [YGR180C] or RNR3 [YIL066C] or RNR2 [YJL026W] | -
ureidoglycolate hydrolase | 2 H+ + H2O + ureidoglycolic acid -> 2 ammonium + carbon dioxide + glyoxylate | cytoplasm | 4.3.2.3 | DAL3 [YIR032C] | 1776360
5'-nucleotidase (AMP) | AMP + H2O -> adenosine + phosphate | cytoplasm | - | - | -
adenosine kinase | adenosine + ATP -> ADP + AMP + H+ | cytoplasm | 2.7.1.20 | ADO1 [YJR105W] | -
adenosine phosphorylase | adenosine + phosphate <-> adenine + alpha-D-ribose 1-phosphate(2-) | cytoplasm | 2.4.2.1 | PNP1 [YLR209C] | -
adenine phosphoribosyltransferase | adenine + PRPP -> AMP + diphosphate | cytoplasm | 2.4.2.7 | APT2 [YDR441C] or APT1 [YML022W] | 9864350
ATP deamination | ATP + H+ + H2O -> ammonium + ITP | cytoplasm | - | - | -
ADP deamination | ADP + H+ + H2O -> ammonium + IDP | cytoplasm | - | - | -
nucleoside diphosphate kinase | ATP + IDP -> ADP + ITP | cytoplasm | 2.7.4.6 | YNK1 [YKL067W] | -
insosine kinase | ATP + inosine -> ADP + H+ + IMP | cytoplasm | - | - | -
nucleoside-triphosphate diphosphohydrolase | H2O + ribonucleoside 5'-triphosphate -> diphosphate + H+ + ribonucleoside 5'-phosphate | cytoplasm | 3.6.1.9 | HAM1 [YJR069C] | -
dTTP diphosphohydrolase | dTTP + H2O -> diphosphate + dTMP + H+ | cytoplasm | 3.6.1.9 | HAM1 [YJR069C] | -
Inosine triphosphate pyrophosphatase (ITPase) (Inosine triphosphatase) (EC 3.6.1.9) (Hydroxylaminopurine sensitivity protein 1) (Non-canonical purine NTP pyrophosphatase) (Non-standard purine NTP pyrophosphatase) (Nucleoside-triphosphate diphosphatase) (Nucleoside-triphosphate pyrophosphatase) (NTPase) | H2O + 2'-deoxyribonucleoside 5'-triphosphate <-> diphosphate + H+ + 2'-deoxyribonucleoside 5'-phosphate | cytoplasm | 3.6.1.9 | HAM1 [YJR069C] | -
alkaline phosphatase | H2O + guanosine 2'-monophosphate -> guanosine + phosphate | cytoplasm | 3.1.3.- | - | -
guanosine kinase | ATP + guanosine -> ADP + GMP + H+ | cytoplasm | - | - | -
Guanosine 3'-phosphate phosphohydrolase | H2O + 3'-GMP -> guanosine + phosphate | cytoplasm | 3.1.3.6 | - | -
adenosine 3'-phosphate phosphohydrolase | H2O + 3'-AMP -> adenosine + phosphate | cytoplasm | 3.1.3.6 | - | -
alkaline phosphatase | adenosine 2'-phosphate + H2O -> adenosine + phosphate | cytoplasm | 3.1.3.- | - | -
ureidoglycolate hydrolase | ureidoglycolic acid -> glyoxylate + urea | cytoplasm | 4.3.2.3 | DAL3 [YIR032C] | -
guanylate cyclase | GTP -> 3',5'-cyclic GMP + diphosphate | cytoplasm | 4.6.1.2 | CYR1 [YJL005W] | -
3',5'-cyclic-nucleotide phosphodiesterase | 3',5'-cyclic GMP + H2O -> GMP + H+ | cytoplasm | 3.1.4.53 | PDE2 [YOR360C] | -
bis(5'-adenosyl)-triphosphatase | H2O + P(1),P(3)-bis(5'-adenosyl) triphosphate -> ADP + AMP + 2 H+ | cytoplasm | 3.6.1.29 | HNT2 [YDR305C] | -